One subsystem of Path2Models BMID000000141749, a genome-scale metabolic model of Chromohalobacter salexigens (strain DSM 3043 / ATCC BAA-138 / NCIMB 13768): 4 reactions and 2 genes.
The model assigns no subsystems; reactions are grouped by the KEGG pathway of their KEGG reaction, so a group may be only a fragment of its pathway. Arrows are two-way because the pipeline did not curate directions.

1. dTDP-6-deoxy-L-talose:NADP+ 4-oxidoreductase, EC 1.1.1.133, 1.1.1.134
   H(+) + dTDP-4-dehydro-6-deoxy-L-mannose(2-) + NADPH ⇌ NADP(+) + dTDP-6-deoxy-beta-L-mannose  (intracellular)
   Genes: CSAL_RS02315 or MetaCyc_GCJW_723_MONOMER

2. dTDP-4-dehydro-6-deoxy-D-glucose 3,5-epimerase, EC 5.1.3.13
   dTDP-4-dehydro-6-deoxy-L-mannose(2-) ⇌ dTDP-4-dehydro-6-deoxy-alpha-D-glucose  (intracellular)

3. dTDPglucose 4,6-hydro-lyase, EC 4.2.1.46
   H2O + dTDP-4-dehydro-6-deoxy-alpha-D-glucose ⇌ dTDP-alpha-D-glucose  (intracellular)

4. dTTP:alpha-D-glucose-1-phosphate thymidylyltransferase, EC 2.7.7.24, 2.7.7.33
   H(+) + diphosphate(3-) + dTDP-alpha-D-glucose ⇌ H(+) + dTTP(3-) + alpha-D-glucose 1-phosphate(2-)  (intracellular)

Subsystem: Polyketide sugar unit biosynthesis